Tryptophan metabolism in an organism or community that the file does not name
Subsystem of universe_archaea (cdanielmachado/carveme), a genome-scale metabolic model of an organism or community that the file does not name. It holds 5 reactions.
The model file names no subsystems; reactions are grouped by the subsystem or pathway that their identifiers have in BiGG, VMH, KEGG or MetaCyc, so a group may be only a fragment of its pathway.

reaction | equation | compartment | EC | gene rule | PMID
L-Tryptophan decarboxy-lyase | H+ + L-Tryptophan → CO2 + Tryptamine cytosol | cytosol | 4.1.1.28 | - | -
Tryptamine:oxygen oxidoreductase(deaminating)(flavin-containing) | H2O + O2 + Tryptamine cytosol → Hydrogen peroxide + Indole 3 acetaldehyde + Ammonium | cytosol | 1.4.3.21, 1.4.3.22, 1.4.3.4, 1.4.3.5, 1.4.3.6, 1.5.3.17 | - | -
Aldehyde dehydrogenase (indole-3-acetaldehyde, NAD) | H2O + Indole 3 acetaldehyde + Nicotinamide adenine dinucleotide → 2 H+ + Indole 3 acetate + Nicotinamide adenine dinucleotide - reduced | cytosol | 1.2.1.3 | - | -
ODH2E | 2 Oxoadipate + Coenzyme A + Nicotinamide adenine dinucleotide → CO2 + Glutaryl-CoA mitochondria + Nicotinamide adenine dinucleotide - reduced | cytosol | - | - | -
Tryptophan transaminase | 2-Oxoglutarate + L-Tryptophan ⇌ L-Glutamate + Indolepyruvate | cytosol | 2.6.1.27 | - | -